One subsystem of filtered-Reactions.tbl (DriesClose/Validation-PaRMMoSaHN), a genome-scale metabolic model of an organism or community that the file does not name: 3 reactions and 4 genes.

1. L-serine ammonia-lyase, EC 4.3.1.17, 4.2.1.13
   L-Serine → Pyruvate + NH3  (cytosol)
   Genes: BPNJPA_06805 and BPNJPA_06810

2. alanine racemase, EC 5.1.1.10, 5.1.1.1
   L-Alanine ⇌ D-Alanine  (cytosol)
   Genes: BPNJPA_09070

3. L-threonine ammonia-lyase (2-oxobutanoate-forming), EC 4.3.1.19, 4.2.1.16
   L-Threonine → NH3 + 2-Oxobutyrate  (cytosol)
   Genes: BPNJPA_08595

Genes: BPNJPA_06805, BPNJPA_06810, BPNJPA_09070, BPNJPA_08595

Subsystem: PWY-8443